One subsystem of Gut microbiome atlas model msp_0079, a genome-scale metabolic model of [Clostridium] sp. CAG:7 (metagenomic species pangenome msp_0079): 6 reactions.
The model file names no subsystems; reactions are grouped by the subsystem or pathway that their identifiers have in BiGG, VMH, KEGG or MetaCyc, so a group may be only a fragment of its pathway.

reaction | equation | compartment | EC | gene rule | PMID
L-Aspartate 1-carboxy-lyase | L-Aspartate + H+ → CO2 + beta-Alanine | cytosol | 4.1.1.11, 4.1.1.15 | - | -
L-Lysine:beta-alanine ligase (AMP-forming) | ATP + L-Lysine + beta-Alanine → PPi + AMP + beta-Alanyl-L-lysine | cytosol | 6.3.2.11 | - | -
L-Arginine:beta-alanine ligase (AMP-forming) | ATP + L-Arginine + beta-Alanine → PPi + AMP + beta-Alanyl-L-arginine | cytosol | 6.3.2.11 | - | -
beta-Aminopropion aldehyde:NAD+ oxidoreductase | H2O + NAD + 3-Aminopropanal → NADH + 2 H+ + beta-Alanine | cytosol | 1.2.1.3 | - | -
3-Hydroxypropionyl-CoA hydro-lyase | 3-Hydroxypropanoyl-CoA ⇌ H2O + Acrylyl-CoA | cytosol | 4.2.1.17 | - | -
Propanoyl-CoA:(acceptor) 2,3-oxidoreductase | Acrylyl-CoA + FADH2 → FAD + Propionyl-CoA | cytosol | 1.3.99.3 | - | -

Subsystem: beta-Alanine metabolism